Amino sugar and nucleotide sugar metabolism in Lacticaseibacillus casei
Subsystem of Lactobacillus casei strain W16 (Tjmoutinho/Lactobacillus), a genome-scale metabolic model of Lacticaseibacillus casei. It holds 14 reactions and 15 genes.
The model file names no subsystems; reactions are grouped by the subsystem or pathway that their identifiers have in BiGG, VMH, KEGG or MetaCyc, so a group may be only a fragment of its pathway.

1. CDP-3,6-dideoxy-D-glucose 2-epimerase, EC 5.1.3.10
   CDPparatose ⇌ CDPtyvelose  (cytosol)
   Genes: 1582__SBML_DOTUSBML_DOT__peg_._2895

2. N-Acetyl-D-glucosamine 1-phosphate 1,6-phosphomutase, EC 5.4.2.3
   N-Acetyl-D-glucosamine 6-phosphate ⇌ N-Acetyl-D-glucosamine1-phosphate  (cytosol)
   Genes: 1582__SBML_DOTUSBML_DOT__peg_._1990

3. UTP:N-acetyl-alpha-D-glucosamine-1-phosphate uridylyltransferase, EC 2.7.7.23
   UTP + N-Acetyl-D-glucosamine1-phosphate ⇌ PPi + UDP-N-acetylglucosamine  (cytosol)
   Genes: (1582__SBML_DOTUSBML_DOT__peg_._817 and 1582__SBML_DOTUSBML_DOT__peg_._817) or 1582__SBML_DOTUSBML_DOT__peg_._2329

4. UDP-N-acetyl-D-glucosamine 2-epimerase, EC 3.2.1.183, 5.1.3.14
   H2O + UDP-N-acetylglucosamine → UDP + N-Acetyl-D-mannosamine  (cytosol)
   Genes: 1582__SBML_DOTUSBML_DOT__peg_._2895

5. ATP:N-acyl-D-mannosamine 6-phosphotransferase, EC 2.7.1.60
   ATP + N-Acetyl-D-mannosamine ⇌ ADP + H+ + N-Acetylmannosamine 6-phosphate  (cytosol)
   Genes: 1582__SBML_DOTUSBML_DOT__peg_._2265

6. UDP-N-acetyl-D-glucosamine 4-epimerase, EC 5.1.3.2, 5.1.3.7
   UDP-N-acetylglucosamine ⇌ UDP-N-acetyl-D-galactosamine  (cytosol)
   Genes: 1582__SBML_DOTUSBML_DOT__peg_._1507 or 1582__SBML_DOTUSBML_DOT__peg_._2437

7. UDP-N-acetyl-D-glucosamine 2-epimerase, EC 5.1.3.14
   UDP-N-acetylglucosamine ⇌ UDP-N-acetyl-D-mannosamine  (cytosol)
   Genes: 1582__SBML_DOTUSBML_DOT__peg_._2895

8. Phosphoenolpyruvate:UDP-N-acetyl-D-glucosamine 1-carboxyvinyl-transferase, EC 2.5.1.7
   UDP-N-acetylglucosamine + Phosphoenolpyruvate ⇌ Phosphate + UDP-N-acetylglucosamine enolpyruvate  (cytosol)
   Genes: 1582__SBML_DOTUSBML_DOT__peg_._2342

9. UDP-N-acetylmuramate:NADP+ oxidoreductase, EC 1.1.1.158, 1.3.1.98
   NADP + UDP-MurNAc ⇌ NADPH + H+ + UDP-N-acetylglucosamine enolpyruvate  (cytosol)
   Genes: 1582__SBML_DOTUSBML_DOT__peg_._1704

10. N-Acetyl-D-glucosamine-6-phosphate amidohydrolase, EC 3.5.1.25
   H2O + N-Acetyl-D-glucosamine 6-phosphate ⇌ Acetate + D-Glucosamine phosphate  (cytosol)
   Genes: 1582__SBML_DOTUSBML_DOT__peg_._2647 or 1582__SBML_DOTUSBML_DOT__peg_._928

11. D-glucosamine-6-phosphate aminohydrolase (ketol isomerizing), EC 3.5.99.6
   H2O + D-Glucosamine phosphate → NH3 + D-fructose-6-phosphate  (cytosol)
   Genes: 1582__SBML_DOTUSBML_DOT__peg_._1665

12. D-Glucosamine 1-phosphate 1,6-phosphomutase, EC 5.4.2.10
   D-Glucosamine1-phosphate ⇌ D-Glucosamine phosphate  (cytosol)
   Genes: 1582__SBML_DOTUSBML_DOT__peg_._1723 or 1582__SBML_DOTUSBML_DOT__peg_._618

13. Acetyl-CoA:D-glucosamine-1-phosphate N-acetyltransferase, EC 2.3.1.157
   Acetyl-CoA + D-Glucosamine1-phosphate → CoA + H+ + N-Acetyl-D-glucosamine1-phosphate  (cytosol)
   Genes: 1582__SBML_DOTUSBML_DOT__peg_._817 and 1582__SBML_DOTUSBML_DOT__peg_._817

14. ATP:D-galacturonate 1-phosphotransferase, EC 2.7.1.44
   ATP + D-Galacturonate ⇌ ADP + H+ + D-Galacturonate 1-phosphate  (cytosol)
   Genes: 1582__SBML_DOTUSBML_DOT__peg_._93